One subsystem of Phenylobacterium-zucineum (paromita98/RECONSTRUCTION-OF-GENOME-SCALE-METABOLIC-MODEL), a genome-scale metabolic model of Phenylobacterium zucineum: 24 reactions and 2 genes.

reaction | equation | compartment | EC | gene rule | PMID
L-Tryptophan:2-oxoglutarate aminotransferase | 2-Oxoglutarate + L-Tryptophan <=> L-Glutamate + Indolepyruvate | cytosol | 2.6.1.1, 2.6.1.57, 2.6.1.27 | NC_011144_1_2597668_2598834 | -
L-Phenylalanine:2-oxoglutarate aminotransferase | 2-Oxoglutarate + L-Phenylalanine <=> L-Glutamate + Phenylpyruvate | cytosol | 2.6.1.1, 2.6.1.57, 2.6.1.27 | NC_011144_1_1853966_1852809 or NC_011144_1_2597668_2598834 | -
5-Hydroxy-L-tryptophan:2-oxoglutarate aminotransferase | 2-Oxoglutarate + 5-Hydroxy-L-tryptophan <=> L-Glutamate + 5-Hydroxyindolepyruvate | cytosol | 2.6.1.1, 2.6.1.57, 2.6.1.27 | NC_011144_1_2597668_2598834 | -
L-phenylalanine:pyruvate aminotransferase | Pyruvate + L-Phenylalanine <=> L-Alanine + Phenylpyruvate | cytosol | 2.6.1.58 | - | -
L-tyrosine:pyruvate aminotransferase | Pyruvate + L-Tyrosine <=> L-Alanine + p-hydroxyphenylpyruvate | cytosol | 2.6.1.58 | - | -
phenylpyruvate carboxy-lyase (phenylacetaldehyde-forming) | H+ + Phenylpyruvate => CO2 + alpha-Tolualdehyde | cytosol | 4.1.1.43 | - | -
Phenylethylalcohol:NAD+ oxidoreductase | NAD + 2-phenylethanol <=> H+ + NADH + alpha-Tolualdehyde | cytosol | 1.1.1.1 | - | -
3-(indol-3-yl)pyruvate carboxy-lyase [(2-indol-3-yl)acetaldehyde-forming] | H+ + Indolepyruvate => CO2 + Indoleacetaldehyde | cytosol | 4.1.1.43 | - | -
Ethanol:NAD+ oxidoreductase | NAD + Ethanol <=> H+ + NADH + Acetaldehyde | cytosol | 1.1.1.1 | - | -
Glycerol:NAD+ oxidoreductase | NAD + Glycerol <=> H+ + NADH + D-Glyceraldehyde | cytosol | 1.1.1.1 | - | -
Retinol:NAD+ oxidoreductase | NAD + Retinol <=> H+ + NADH + Retinal | cytosol | 1.1.1.1 | - | -
Propane-1,3-diol:NAD+ 1-oxidoreductase | H+ + NADH + Propanal <=> NAD + Optal | cytosol | 1.1.1.1 | - | -
4-Hydroxyphenylethanol:NAD+ oxidoreductase | NAD + Tyrosol <=> H+ + NADH + 4-Hydroxyphenylacetaldehyde | cytosol | 1.1.1.1 | - | -
rxn03282 | NAD + 5beta-Cholestane-3alpha,7alpha,26-triol <=> H+ + NADH + 3alpha,7alpha-Dihydroxy-5beta-cholestan-26-al | cytosol | 1.1.1.1 | - | -
3,4-Dihydroxyphenylethyleneglycol:NAD+ oxidoreductase | NAD + 3,4-Dihydroxyphenylethyleneglycol <=> H+ + NADH + 3,4-Dihydroxymandelaldehyde | cytosol | 1.1.1.1 | - | -
3-Methylbutanol:NAD(P) oxidoreductase | NAD + Isoamyl alcohol <=> H+ + NADH + 3-Methylbutanal | cytosol | 1.1.1.1 | - | -
1-hydroxymethylnaphthalene:NAD+ oxidoreductase | NAD + 1-Naphthalenemethanol <=> H+ + NADH + 1-Naphthaldehyde | cytosol | 1.1.1.1 | - | -
(2-naphthyl)methanol:NAD+ oxidoreductase | NAD + (2-Naphthyl)methanol <=> H+ + NADH + 2-Naphthaldehyde | cytosol | 1.1.1.1 | - | -
Trichloroethanol:NAD+ oxidoreductase | H+ + NADH + Chloral hydrate => H2O + NAD + Trichloroethanol | cytosol | 1.1.1.1 | - | -
alcophosphamide:NAD+ oxidoreductase | H+ + NADH + Aldophosphamide <=> NAD + Alcophosphamide | cytosol | 1.1.1.1 | - | -
2-phenyl-1,3-propanediol monocarbamate:NAD+ oxidoreductase | NAD + 2-Phenyl-1,3-propanediol monocarbamate <=> H+ + NADH + 3-Carbamoyl-2-phenylpropionaldehyde | cytosol | 1.1.1.1 | - | -
4-hydroxy-5-phenyltetrahydro-1,3-oxazin-2-one:NAD+ oxidoreductase | NAD + 4-Hydroxy-5-phenyltetrahydro-1,3-oxazin-2-one <=> H+ + NADH + 5-Phenyl-1,3-oxazinane-2,4-dione | cytosol | 1.1.1.1 | - | -
trans-3-Chloro-2-propene-1-ol:NAD+ oxidoreductase | NAD + trans-3-Chloro-2-propene-1-ol <=> H+ + NADH + 3-Chloroallyl aldehyde | cytosol | 1.1.1.1 | - | -
cis-3-Chloro-2-propene-1-ol:NAD+ oxidoreductase | NAD + cis-3-Chloro-2-propene-1-ol <=> H+ + NADH + cis-3-Chloroallyl aldehyde | cytosol | 1.1.1.1 | - | -

Genes: NC_011144_1_2597668_2598834, NC_011144_1_1853966_1852809

Subsystem: L-phenylalanine degradation III